Cardiolipin Biosynthesis CL(12:0/12:0/i-17:0/18:2(9Z,11Z)) (SMP0263770)

Organism: Mus musculus
Category: Metabolite Pathway / Metabolic

Description:
Cardiolipin (CL) is an important component of the inner mitochondrial membrane where it constitutes about 20% of the total lipid composition. It is essential for the optimal function of numerous enzymes that are involved in mitochondrial energy metabolism (Wikipedia). Cardiolipin biosynthesis occurs mainly in the mitochondria, but there also exists an alternative synthesis route for CDP-diacylglycerol that takes place in the endoplasmic reticulum. This second route may supplement this pathway. All membrane-localized enzymes are coloured dark green in the image. First, dihydroxyacetone phosphate (or glycerone phosphate) from glycolysis is used by the cytosolic enzyme glycerol-3-phosphate dehydrogenase [NAD(+)] to synthesize sn-glycerol 3-phosphate. Second, the mitochondrial outer membrane enzyme glycerol-3-phosphate acyltransferase esterifies an acyl-group to the sn-1 position of sn-glycerol 3-phosphate to form 1-acyl-sn-glycerol 3-phosphate (lysophosphatidic acid or LPA). Third, the enzyme 1-acyl-sn-glycerol-3-phosphate acyltransferase converts LPA into phosphatidic acid (PA or 1,2-diacyl-sn-glycerol 3-phosphate) by esterifying an acyl-group to the sn-2 position of the glycerol backbone. PA is then transferred to the inner mitochondrial membrane to continue cardiolipin synthesis. Fourth, magnesium-dependent phosphatidate cytidylyltransferase catalyzes the conversion of PA into CDP-diacylglycerol. Fifth, CDP-diacylglycerol--glycerol-3-phosphate 3-phosphatidyltransferase synthesizes phosphatidylglycerophosphate (PGP). Sixth, phosphatidylglycerophosphatase and protein-tyrosine phosphatase dephosphorylates PGP to form phosphatidylglycerol (PG). Last, cardiolipin synthase catalyzes the synthesis of cardiolipin by transferring a phosphatidyl group from a second CDP-diacylglycerol to PG. It requires a divalent metal cation cofactor.

References:
PMID 3027100, PMID 3755721, PMID 3015943, PMID 1721057, PMID 16682971, PMID 16141072